Glycerophospholipid metabolism in an organism or community that the file does not name
Subsystem of Model Exported from COBRA Toolbox (duartetorreserick/Genome-scale_metabolic_reconstruction), a genome-scale metabolic model of an organism or community that the file does not name. It holds 4 reactions and 20 genes.
The model file names no subsystems; reactions are grouped by the subsystem or pathway that their identifiers have in BiGG, VMH, KEGG or MetaCyc, so a group may be only a fragment of its pathway.

- H2O + O-phosphoethanolamine → phosphate + ethanolamine in the cytosol. Phosphoethanolamine phosphohydrolase (EC 3.1.3.75), encoded by G_PHVUL.010G140900 [PHVUL.010G140900] or G_PHVUL.010G141200 [PHVUL.010G141200] or G_PHVUL.010G140800 [PHVUL.010G140800] or G_PHVUL.010G141050 [PHVUL.010G141050] or G_PHVUL.005G160800 [PHVUL.005G160800] or G_PHVUL.005G160900 [PHVUL.005G160900] or G_PHVUL.002G304600 [PHVUL.002G304600].
- S-adenosyl-L-methionine + O-phosphoethanolamine → S-adenosyl-L-homocysteine + H+ + N-methylethanolamine phosphate in the cytosol. 2.1.1.103-RXN, encoded by G_PHVUL.008G231000 [PHVUL.008G231000] or G_PHVUL.004G150500 [PHVUL.004G150500] or G_PHVUL.007G191900 [PHVUL.007G191900] or G_PHVUL.007G108000 [PHVUL.007G108000] or G_PHVUL.007G274300 [PHVUL.007G274300] or G_PHVUL.001G161900 [PHVUL.001G161900] or G_PHVUL.001G236300 [PHVUL.001G236300] or G_PHVUL.002G330400 [PHVUL.002G330400].
- S-adenosyl-L-methionine + a phosphatidyl-N-methylethanolamine → S-adenosyl-L-homocysteine + H+ + a phosphatidyl-N-dimethylethanolamine in the cytosol. 2.1.1.71-RXN, encoded by G_PHVUL.010G161400 [PHVUL.010G161400] or G_PHVUL.002G083300 [PHVUL.002G083300].
- H+ + phosphocholine + CTP → diphosphate + CDP-choline in the cytosol. 2.7.7.15-RXN, encoded by G_PHVUL.009G242400 [PHVUL.009G242400] or G_PHVUL.008G290600 [PHVUL.008G290600] or G_PHVUL.006G002900 [PHVUL.006G002900].

Genes: G_PHVUL.010G140900, G_PHVUL.010G141200, G_PHVUL.010G140800, G_PHVUL.010G141050, G_PHVUL.005G160800, G_PHVUL.005G160900, G_PHVUL.002G304600, G_PHVUL.008G231000, G_PHVUL.004G150500, G_PHVUL.007G191900, G_PHVUL.007G108000, G_PHVUL.007G274300, G_PHVUL.001G161900, G_PHVUL.001G236300, G_PHVUL.002G330400, G_PHVUL.010G161400, G_PHVUL.002G083300, G_PHVUL.009G242400, G_PHVUL.008G290600, G_PHVUL.006G002900